Peptidoglycan biosynthesis in Bartonella quintana RM-11
Subsystem of Path2Models BMID000000142582, a genome-scale metabolic model of Bartonella quintana RM-11. It holds 13 reactions and 9 genes.
The model assigns no subsystems; reactions are grouped by the KEGG pathway of their KEGG reaction, so a group may be only a fragment of its pathway. Arrows are two-way because the pipeline did not curate directions.

1. UDP-N-acetylmuramoyl-L-alanyl-D-glutamyl-meso-2,6-diaminoheptanedioate:D-alanyl-D-alanine ligase(ADP-forming) (MNXR5251_i), EC 6.3.2.10, 6.3.2.15
   H(+) + UDP-N-acetylmuramoyl-L-alanyl-D-glutamyl-6-carboxy-L-lysyl-D-alanyl-D-alanine + ADP + phosphate <=> UDP-N-acetylmuramoyl-L-alanyl-D-gamma-glutamyl-meso-2,6-diaminoheptanedioate(4-) + ATP + D-alanyl-D-alanine  (intracellular)
   Genes: RM11_0845

2. D-alanine:D-alanine ligase (ADP-forming) (MNXR614_i), EC 6.3.2.4
   H(+) + D-alanyl-D-alanine + ADP + phosphate <=> 2 D-alanine zwitterion + ATP  (intracellular)
   Genes: RM11_0838

3. UDP-N-acetylmuramoyl-L-alanyl-D-glutamyl-L-lysine:alanyl-D-alanine ligase (ADP-forming) (MNXR56012_i), EC 6.3.2.10
   H(+) + ADP + UDP-N-acetyl-alpha-D-muramoyl-L-alanyl-gamma-D-glutamyl-L-lysyl-D-alanyl-D-alanine + phosphate <=> ATP + D-alanyl-D-alanine + UDP-N-acetylmuramoyl-L-alanyl-D-gamma-glutamyl-L-lysine(3-)  (intracellular)
   Genes: RM11_0845

4. UDP-N-acetylmuramoyl-L-alanyl-D-glutamate:(L)-meso-2,6-diaminoheptanedioate gamma-ligase (ADP-forming) (MNXR5186_i), EC 6.3.2.13
   H(+) + UDP-N-acetylmuramoyl-L-alanyl-D-gamma-glutamyl-meso-2,6-diaminoheptanedioate(4-) + ADP + phosphate <=> ATP + meso-2,6-diaminopimelic acid dizwitterion + UDP-N-acetylmuramoyl-L-alanyl-D-glutamate(4-)  (intracellular)
   Genes: RM11_0846

5. UDP-N-acetylmuramoyl-L-alanine:D-glutamate ligase(ADP-forming) (MNXR5205_i), EC 6.3.2.9
   H(+) + ADP + phosphate + UDP-N-acetylmuramoyl-L-alanyl-D-glutamate(4-) <=> UDP-N-acetylmuramoyl-L-alaninate(3-) + ATP + D-glutamate  (intracellular)
   Genes: RM11_0843

6. UDP-N-acetylmuramate:L-alanine ligase (ADP-forming) (MNXR55986_i), EC 6.3.2.8
   H(+) + UDP-N-acetylmuramoyl-L-alaninate(3-) + ADP + phosphate <=> ATP + L-alanine zwitterion + UDP-N-acetyl-alpha-D-muramate  (intracellular)
   Genes: RM11_0840

7. UDP-N-acetylmuramate:NADP+ oxidoreductase (MNXR56251_i), EC 1.1.1.158
   H(+) + NADH(2-) + UDP-N-acetyl-3-O-(1-carboxylatovinyl)-alpha-D-glucosamine <=> UDP-N-acetyl-alpha-D-muramate + NAD(+)  (intracellular)
   Genes: RM11_0839

8. UDP-N-acetylmuramate:NADP+ oxidoreductase (MNXR55988_i), EC 1.1.1.158
   H(+) + UDP-N-acetyl-3-O-(1-carboxylatovinyl)-alpha-D-glucosamine + NADPH <=> NADP(+) + UDP-N-acetyl-alpha-D-muramate  (intracellular)
   Genes: RM11_0839

9. UDP-N-acetyl-D-glucosamine:N-acetyl-alpha-D-muramyl(oyl-L-Ala-gamma-D-Glu-L-Lys-D-Ala-D-Ala)-diphosphoundecaprenol 4-beta-N-acetylglucosaminlytransferase (MNXR55984_i), EC 2.4.1.227
   H(+) + undecaprenyldiphosphonato-N-acetyl-(N-acetylglucosaminyl)muramoyl-L-alanyl-gamma-D-glutamyl-L-lysyl-D-alanyl-D-alanine + UDP <=> undecaprenyldiphosphonato-N-acetylmuramoyl-L-alanyl-D-gamma-glutamyl-L-lysyl-D-alanyl-D-alanine + UDP-N-acetyl-alpha-D-glucosamine(2-)  (intracellular)
   Genes: RM11_0841

10. UDPMurAc(oyl-L-Ala-D-gamma-Glu-L-Lys-D-Ala-D-Ala):undecaprenyl-phosphate phospho-N-acetylmuramoyl-pentapeptide-transferase (MNXR59903_i), EC 2.7.8.13
   undecaprenyldiphosphonato-N-acetylmuramoyl-L-alanyl-D-gamma-glutamyl-L-lysyl-D-alanyl-D-alanine + UMP(2-) <=> UDP-N-acetyl-alpha-D-muramoyl-L-alanyl-gamma-D-glutamyl-L-lysyl-D-alanyl-D-alanine + ditrans,octacis-undecaprenyl phosphate  (intracellular)
   Genes: RM11_0844

11. UDP-N-acetylmuramoyl-L-alanyl-gamma-D-glutamyl-meso-2,6-diaminopimeloyl-D-alanyl-D-alanine:undecaprenyl-phosphate phospho-N-acetylmuramoyl-pentapeptide-transferase (MNXR36199_i), EC 2.7.8.13
   UDP-N-acetylmuramoyl-L-alanyl-D-glutamyl-6-carboxy-L-lysyl-D-alanyl-D-alanine + ditrans,octacis-undecaprenyl phosphate <=> N-acetylmuramoyl-L-alanyl-D-glutamyl-meso-2,6-diaminopimelyl-D-alanyl-D-alanine-diphosphoundecaprenol + UMP(2-)  (intracellular)
   Genes: RM11_0844

12. UDP-N-acetyl-D-glucosamine:undecaprenyl-diphospho-N-acetylmuramoyl-L-alanyl-gamma-D-glutamyl-meso-2,6-diaminopimeloyl-D-alanyl-D-alanine 4-beta-N-acetylglucosaminlytransferase (MNXR55985_i), EC 2.4.1.227
   H(+) + N-acetylmuramoyl-L-alanyl-D-glutamyl-meso-2,6-diaminopimelyl-D-alanyl-D-alanine-diphosphoundecaprenyl-N-acetylglucosamine + UDP <=> N-acetylmuramoyl-L-alanyl-D-glutamyl-meso-2,6-diaminopimelyl-D-alanyl-D-alanine-diphosphoundecaprenol + UDP-N-acetyl-alpha-D-glucosamine(2-)  (intracellular)
   Genes: RM11_0841

13. Phosphoenolpyruvate:UDP-N-acetyl-D-glucosamine 1-carboxyvinyl-transferase (MNXR55980_i), EC 2.5.1.7
   UDP-N-acetyl-alpha-D-glucosamine(2-) + phosphoenolpyruvate <=> UDP-N-acetyl-3-O-(1-carboxylatovinyl)-alpha-D-glucosamine + phosphate  (intracellular)
   Genes: RM11_1050

Genes: RM11_0845, RM11_0846, RM11_0840, RM11_0843, RM11_0838, RM11_1050, RM11_0839, RM11_0841, RM11_0844